Organism: Homo sapiens
Category: Metabolic

## Description
A triglyceride (TG, triacylglycerol, TAG, or triacylglyceride) is an ester derived from glycerol and three fatty acids. Triglycerides are the main constituents of body fat in humans and other animals, as well as vegetable fat. They are also present in the blood to enable the bidirectional transference of adipose fat and blood glucose from the liver, and are a major component of human skin oils. (Wikipedia) De novo biosynthesis of triglycerides is also known as the phosphatidic acid pathway, and it is mainly associated with the liver and adipose tissue. All membrane-localized enzymes are coloured dark green in the image. First, dihydroxyacetone phosphate (or glycerone phosphate) from glycolysis is used by the cytosolic enzyme glycerol-3-phosphate dehydrogenase [NAD(+)] to synthesize sn-glycerol 3-phosphate. Second, the mitochondrial outer membrane enzyme glycerol-3-phosphate acyltransferase esterifies an acyl-group to the sn-1 position of sn-glycerol 3-phosphate to form 1-acyl-sn-glycerol 3-phosphate (lysophosphatidic acid or LPA). The next three steps are localized to the endoplasmic reticulum membrane. The enzyme 1-acyl-sn-glycerol-3-phosphate acyltransferase converts LPA into phosphatidic acid (1,2-diacyl-sn-glycerol 3-phosphate) by esterifying an acyl-group to the sn-2 position of the glycerol backbone. Next, magnesium-dependent phosphatidate phosphatase catalyzes the conversion of phosphatidic acid into diacylglycerol. Last, the enzyme diacylglycerol O-acyltransferase synthesizes triacylglycerol from diacylglycerol and a fatty acyl-CoA.

## Proteins
Glycerol-3-phosphate acyltransferase 1, mitochondrial (GPAM, Q9HCL2); Glycerol-3-phosphate dehydrogenase [NAD(+)], cytoplasmic (GPD1, P21695); 1-acyl-sn-glycerol-3-phosphate acyltransferase alpha (AGPAT1, Q99943); Diacylglycerol O-acyltransferase 1 (DGAT1, O75907); Phosphatidate phosphatase LPIN1 (LPIN1, Q14693)

## Metabolites
Anteisopentacosanoyl-CoA; Coenzyme A; DG(a-25:0/17:0/0:0); Dihydroxyacetone phosphate; Glycerol 3-phosphate; Heptadecanoyl-CoA; Hydrogen Ion; Isooctadecanoyl-CoA; LPA(a-25:0/0:0); NAD; NADH; PA(a-25:0/17:0); Phosphate; TG(a-25:0/17:0/i-18:0); Water

## Reactions
1. NADH + Dihydroxyacetone phosphate + Hydrogen Ion => NAD + Glycerol 3-phosphate; catalysed by Glycerol-3-phosphate dehydrogenase [NAD(+)], cytoplasmic (GPD1)
2. Anteisopentacosanoyl-CoA + Glycerol 3-phosphate => Coenzyme A + LPA(a-25:0/0:0); catalysed by Glycerol-3-phosphate acyltransferase 1, mitochondrial (GPAM)
3. LPA(a-25:0/0:0) + Heptadecanoyl-CoA => Coenzyme A + PA(a-25:0/17:0); catalysed by 1-acyl-sn-glycerol-3-phosphate acyltransferase alpha (AGPAT1)
4. Water + PA(a-25:0/17:0) => DG(a-25:0/17:0/0:0) + Phosphate; catalysed by Phosphatidate phosphatase LPIN1 (LPIN1)
5. DG(a-25:0/17:0/0:0) + Isooctadecanoyl-CoA => Coenzyme A + TG(a-25:0/17:0/i-18:0); catalysed by Diacylglycerol O-acyltransferase 1 (DGAT1)

## Linked pathways
Glycolysis via Dihydroxyacetone phosphate

## References
PMID 18238778, PMID 21873652, PMID 16214399, PMID 8944226, PMID 24549054, PMID 7772607, PMID 14702039, PMID 17974005

Pathway: De Novo Triacylglycerol Biosynthesis TG(a-25:0/17:0/i-18:0) (SMP0038932, PW039836)